One subsystem of Generated by homology with MetaCyc database (JunGeng/Microbiota-D3), a genome-scale metabolic model of Lancefieldella rimae ATCC 49626: 3 reactions and 3 genes.

1. glucose-1-phosphate thymidylyltransferase;dTDP-glucose pyrophosphorylase, EC 2.7.7.24
   alpha-D-glucopyranose 1-phosphate + H+ + dTTP -> dTDP-alpha-D-glucose + diphosphate  (system)
   Genes: rfbA

2. dTDP-glucose 4,6-dehydratase;dTDP-D-glucose 4,6-dehydratase;dTDP-glucose-4,6-dehydratase, EC 4.2.1.46
   dTDP-alpha-D-glucose -> dTDP-4-dehydro-6-deoxy-alpha-D-glucopyranose + H2O  (system)
   Genes: rfbB

3. dTDP-4-dehydro-6-deoxy-alpha-D-glucose 3,5-epimerase;dTDP-4-dehydrorhamnose 3,5-epimerase;dTDP-4-keto-6-deoxyglucose 3,5-epimerase;dTDP-4-dehydro-6-deoxy-glucose-3,5-epimerase;dTDP-alpha-L-rhamnose synthase, EC 5.1.3.13
   dTDP-4-dehydro-6-deoxy-alpha-D-glucopyranose -> dTDP-4-dehydro-beta-L-rhamnose  (system)
   Genes: rfbC

Genes: rfbA, rfbB, rfbC

Subsystem: dTDP-L-daunosamine biosynthesis